Pentose phosphate pathway in Saccharomyces cerevisiae S288C
Subsystem of Results_151012_glucose_0.25_iMM904_NADcorrected_1127_FTHFLm (tlawrence3/Tasmanian-Devil), a genome-scale metabolic model of Saccharomyces cerevisiae S288C. It holds 10 reactions and 14 genes.
The model file names no subsystems; reactions are grouped by the subsystem or pathway that their identifiers have in BiGG, VMH, KEGG or MetaCyc, so a group may be only a fragment of its pathway.

- D Glucose 6 phosphate + NADP+ → 6 phospho D glucono 1 5 lactone + H + Nicotinamide adenine dinucleotide phosphate reduced in the cytosol. R_G6PDH2, encoded by ZWF1 [YNL241C].
- 6 phospho D glucono 1 5 lactone + H2O → 6 Phospho D gluconate + H in the cytosol. 6-phosphogluconolactonase (EC 3.1.1.31), encoded by SOL1 [YNR034W] or SOL3 [YHR163W] or SOL4 [YGR248W] or SOL2 [YCR073W-A].
- 6 Phospho D gluconate + NADP+ → CO2 + Nicotinamide adenine dinucleotide phosphate reduced + D Ribulose 5 phosphate in the cytosol. Phosphogluconate dehydrogenase (EC 1.1.1.351, 1.1.1.44), encoded by GND2 [YGR256W] or GND1 [YHR183W].
- alpha D Ribose 5 phosphate ⇌ D Ribulose 5 phosphate in the cytosol. Ribose-5-phosphate isomerase (EC 5.3.1.6), encoded by RKI1 [YOR095C].
- D Glucose 6 phosphate + NADP+ → 6 phospho D glucono 1 5 lactone + H + Nicotinamide adenine dinucleotide phosphate reduced in the endoplasmic reticulum. Glucose 6 phosphate dehydrogenase  endoplasmic reticulum (EC 1.1.1.363, 1.1.1.49), no gene assigned.
- D Glucose 6 phosphate ⇌ beta D glucose 6 phosphate in the cytosol. Glucose 6 phosphate isomerase (EC 5.1.3.15, 5.3.1.9), encoded by PGI1 [YBR196C].
- alpha D Ribose 5 phosphate + D Xylulose 5 phosphate ⇌ Glyceraldehyde 3 phosphate + Sedoheptulose 7 phosphate in the cytosol. Transketolase (EC 2.2.1.1), encoded by TKL2 [YBR117C] or TKL1 [YPR074C].
- D Erythrose 4 phosphate + D Xylulose 5 phosphate ⇌ D Fructose 6 phosphate + Glyceraldehyde 3 phosphate in the cytosol. Transketolase (EC 2.2.1.1), encoded by TKL1 [YPR074C] or TKL2 [YBR117C].
- ATP + Sedoheptulose 7 phosphate → ADP + H + Sedoheptulose 1 7 bisphosphate in the cytosol. Phosphofructokinase (s7p) (EC 2.7.1, 2.7.1.11), encoded by PFK1 [YGR240C] and PFK2 [YMR205C].
- Sedoheptulose 1 7 bisphosphate ⇌ Dihydroxyacetone_phosphate + D Erythrose 4 phosphate in the cytosol. Sedoheptulose 1,7-bisphosphate D-glyceraldehyde-3-phosphate-lyase (EC 4.1.2, 4.1.2.13), encoded by FBA1 [YKL060C].